# Biosynthesis of amino acids - Kluyvera ascorbata
KEGG pathway kas01230
Organism: Kluyvera ascorbata (Prokaryotes > Bacteria > Enterobacteria > Kluyvera)
Genes are placed on KEGG's reference pathway by orthology. The organism may not use every step.
Class: Pathway map

This map presents a modular architecture of the biosynthesis pathways of twenty amino acids, which may be viewed as consisting of the core part and its extensions. The core part is the KEGG module for conversion of three-carbon compounds from glyceraldehyde-3P to pyruvate, together with the pathways around serine and glycine. This KEGG module is the most conserved one in the KEGG MODULE database and is found in almost all the completely sequenced genomes. The extensions are the pathways containing the reaction modules RM001, RM033, RM032, and RM002 for biosynthesis of branched-chain amino acids (left) and basic amino acids (bottom), and the pathways for biosynthesis of histidine and aromatic amino acids (top right). It is interesting to note that the so-called essential amino acids that cannot be synthesized in human and other organisms generally appear in these extensions. Furthermore, the bottom extension of basic amino acids appears to be most divergent containing multiple pathways for lysine biosynthesis and multiple gene sets for arginine biosynthesis.

Valine/isoleucine biosynthesis, pyruvate => valine / 2-oxobutanoate => isoleucine (module M00019, complete in this genome):
(1) Pyruvate => (S)-2-Acetolactate. (S)-2-Acetolactate + CO2 <=> 2 Pyruvate (R00226, EC 2.2.1.6). Catalysed by acetolactate synthase I/II/III large subunit: KATP_00350, KATP_07690, KATP_37980, KATP_43890; acetolactate synthase I/III small subunit: ilvN (KATP_00360), ilvH (KATP_37970); acetolactate synthase II small subunit: ilvM (KATP_43880).
(2) (S)-2-Acetolactate <=> 3-Hydroxy-3-methyl-2-oxobutanoic acid (R05071, EC 1.1.1.86). Catalysed by ketol-acid reductoisomerase: ilvC (KATP_43670).
(3) 3-Hydroxy-3-methyl-2-oxobutanoic acid => (R)-2,3-Dihydroxy-3-methylbutanoate. (R)-2,3-Dihydroxy-3-methylbutanoate + NADP+ <=> 3-Hydroxy-3-methyl-2-oxobutanoic acid + NADPH + H+ (R04440, EC 1.1.1.86). Catalysed by ketol-acid reductoisomerase: ilvC.
- Alternative to steps 2-3: (S)-2-Acetolactate => (R)-2,3-Dihydroxy-3-methylbutanoate. (R)-2,3-Dihydroxy-3-methylbutanoate + NADP+ <=> (S)-2-Acetolactate + NADPH + H+ (R04439, EC 1.1.1.86). Catalysed by ketol-acid reductoisomerase: ilvC.
(4) (R)-2,3-Dihydroxy-3-methylbutanoate => 3-Methyl-2-oxobutanoic acid. (R)-2,3-Dihydroxy-3-methylbutanoate <=> 3-Methyl-2-oxobutanoic acid + H2O (R04441, EC 4.2.1.9). Catalysed by dihydroxy-acid dehydratase: ilvD (KATP_43860).
(5) 3-Methyl-2-oxobutanoic acid <=> L-Valine. L-Valine + 2-Oxoglutarate <=> 3-Methyl-2-oxobutanoic acid + L-Glutamate (R01214, EC 2.6.1.42). Catalysed by branched-chain amino acid aminotransferase: ilvE (KATP_43870).
(6) New starting compound: 2-Oxobutanoate => (S)-2-Aceto-2-hydroxybutanoate. Pyruvate + 2-Oxobutanoate <=> (S)-2-Aceto-2-hydroxybutanoate + CO2 (R08648, EC 2.2.1.6). Catalysed by acetolactate synthase I/II/III large subunit: KATP_00350, KATP_07690, KATP_37980, KATP_43890; acetolactate synthase I/III small subunit: ilvN, ilvH; acetolactate synthase II small subunit: ilvM.
(7) (S)-2-Aceto-2-hydroxybutanoate <=> (R)-3-Hydroxy-3-methyl-2-oxopentanoate (R05069, EC 1.1.1.86). Catalysed by ketol-acid reductoisomerase: ilvC.
(8) (R)-3-Hydroxy-3-methyl-2-oxopentanoate => (R)-2,3-Dihydroxy-3-methylpentanoate. (R)-2,3-Dihydroxy-3-methylpentanoate + NADP+ <=> (R)-3-Hydroxy-3-methyl-2-oxopentanoate + NADPH + H+ (R05068, EC 1.1.1.86). Catalysed by ketol-acid reductoisomerase: ilvC.
(9) (R)-2,3-Dihydroxy-3-methylpentanoate => (S)-3-Methyl-2-oxopentanoic acid. (R)-2,3-Dihydroxy-3-methylpentanoate <=> (S)-3-Methyl-2-oxopentanoic acid + H2O (R05070, EC 4.2.1.9). Catalysed by dihydroxy-acid dehydratase: ilvD.
(10) (S)-3-Methyl-2-oxopentanoic acid <=> L-Isoleucine. L-Isoleucine + 2-Oxoglutarate <=> (S)-3-Methyl-2-oxopentanoic acid + L-Glutamate (R02199, EC 2.6.1.42). Catalysed by branched-chain amino acid aminotransferase: ilvE.

Lysine biosynthesis, succinyl-DAP pathway, aspartate => lysine (module M00016, complete in this genome):
(1) L-Aspartate => 4-Phospho-L-aspartate. ATP + L-Aspartate <=> ADP + 4-Phospho-L-aspartate (R00480, EC 2.7.2.4). Catalysed by aspartate kinase: KATP_18370, lysC (KATP_42480); bifunctional aspartokinase / homoserine dehydrogenase 1: thrA (KATP_38800); bifunctional aspartokinase / homoserine dehydrogenase 2: metL (KATP_44200).
(2) 4-Phospho-L-aspartate => L-Aspartate 4-semialdehyde. L-Aspartate 4-semialdehyde + Orthophosphate + NADP+ <=> 4-Phospho-L-aspartate + NADPH + H+ (R02291, EC 1.2.1.11). Catalysed by aspartate-semialdehyde dehydrogenase: asd (KATP_03040).
(3) L-Aspartate 4-semialdehyde => (2S,4S)-4-Hydroxy-2,3,4,5-tetrahydrodipicolinate. L-Aspartate 4-semialdehyde + Pyruvate <=> (2S,4S)-4-Hydroxy-2,3,4,5-tetrahydrodipicolinate + H2O (R10147, EC 4.3.3.7). Catalysed by 4-hydroxy-tetrahydrodipicolinate synthase: dapA (KATP_11970), KATP_21570.
(4) (2S,4S)-4-Hydroxy-2,3,4,5-tetrahydrodipicolinate => 2,3,4,5-Tetrahydrodipicolinate. 2,3,4,5-Tetrahydrodipicolinate + NAD+ + H2O <=> (2S,4S)-4-Hydroxy-2,3,4,5-tetrahydrodipicolinate + NADH + H+ (R04198, EC 1.17.1.8). Catalysed by 4-hydroxy-tetrahydrodipicolinate reductase: dapB (KATP_38450). Alternatively: 2,3,4,5-Tetrahydrodipicolinate + NADP+ + H2O <=> (2S,4S)-4-Hydroxy-2,3,4,5-tetrahydrodipicolinate + NADPH + H+ (R04199, EC 1.17.1.8). Catalysed by 4-hydroxy-tetrahydrodipicolinate reductase: dapB.
(5) 2,3,4,5-Tetrahydrodipicolinate => N-Succinyl-2-L-amino-6-oxoheptanedioate. Succinyl-CoA + 2,3,4,5-Tetrahydrodipicolinate + H2O <=> CoA + N-Succinyl-2-L-amino-6-oxoheptanedioate (R04365, EC 2.3.1.117). Catalysed by 2,3,4,5-tetrahydropyridine-2,6-dicarboxylate N-succinyltransferase: dapD (KATP_37090).
(6) N-Succinyl-2-L-amino-6-oxoheptanedioate => N-Succinyl-LL-2,6-diaminoheptanedioate. N-Succinyl-LL-2,6-diaminoheptanedioate + 2-Oxoglutarate <=> N-Succinyl-2-L-amino-6-oxoheptanedioate + L-Glutamate (R04475, EC 2.6.1.17). Catalysed by acetylornithine/N-succinyldiaminopimelate aminotransferase: argD_1 (KATP_03600).
(7) N-Succinyl-LL-2,6-diaminoheptanedioate => LL-2,6-Diaminoheptanedioate. N-Succinyl-LL-2,6-diaminoheptanedioate + H2O <=> Succinate + LL-2,6-Diaminoheptanedioate (R02734, EC 3.5.1.18). Catalysed by succinyl-diaminopimelate desuccinylase: dapE (KATP_12040).
(8) LL-2,6-Diaminoheptanedioate <=> meso-2,6-Diaminoheptanedioate (R02735, EC 5.1.1.7). Catalysed by diaminopimelate epimerase: dapF (KATP_43370).
(9) meso-2,6-Diaminoheptanedioate => L-Lysine. meso-2,6-Diaminoheptanedioate <=> L-Lysine + CO2 (R00451, EC 4.1.1.20). Catalysed by diaminopimelate decarboxylase: lysA (KATP_08500).

Methionine biosynthesis, aspartate => homoserine => methionine (module M00017, complete in this genome):
(1) L-Aspartate => 4-Phospho-L-aspartate. Reaction R00480 (KATP_18370, lysC, thrA, metL), as in step 1 of module M00016.
(2) 4-Phospho-L-aspartate => L-Aspartate 4-semialdehyde. Reaction R02291 (asd), as in step 2 of module M00016.
(3) L-Aspartate 4-semialdehyde => L-Homoserine. L-Homoserine + NAD+ <=> L-Aspartate 4-semialdehyde + NADH + H+ (R01773, EC 1.1.1.3). Catalysed by bifunctional aspartokinase / homoserine dehydrogenase 1: thrA; bifunctional aspartokinase / homoserine dehydrogenase 2: metL. Alternatively: L-Homoserine + NADP+ <=> L-Aspartate 4-semialdehyde + NADPH + H+ (R01775, EC 1.1.1.3). Catalysed by bifunctional aspartokinase / homoserine dehydrogenase 1: thrA; bifunctional aspartokinase / homoserine dehydrogenase 2: metL.
(4) L-Homoserine => O-Succinyl-L-homoserine. Succinyl-CoA + L-Homoserine <=> CoA + O-Succinyl-L-homoserine (R01777, EC 2.3.1.46). Catalysed by homoserine O-succinyltransferase/O-acetyltransferase: metA (KATP_42610).
(5) O-Succinyl-L-homoserine => L-Cystathionine. O-Succinyl-L-homoserine + L-Cysteine <=> L-Cystathionine + Succinate (R03260, EC 2.5.1.48). Catalysed by cystathionine gamma-synthase: KATP_44210, KATP_47440.
(6) From the product of step 3: L-Homoserine => O-Phospho-L-homoserine. ATP + L-Homoserine <=> ADP + O-Phospho-L-homoserine (R01771, EC 2.7.1.39). Catalysed by homoserine kinase: thrB (KATP_38790).
(7) O-Phospho-L-homoserine => L-Cystathionine. Reaction R13363. No gene is listed for this step.
(8) L-Cystathionine => L-Homocysteine. L-Cystathionine + H2O <=> L-Homocysteine + Ammonia + Pyruvate (R01286, EC 4.4.1.13). Catalysed by cysteine-S-conjugate beta-lyase: KATP_06910, metC (KATP_11670); cysteine-S-conjugate beta-lyase: KATP_05550, KATP_23350.
(9) L-Homocysteine => L-Methionine. 5-Methyltetrahydrofolate + L-Homocysteine <=> Tetrahydrofolate + L-Methionine (R00946, EC 2.1.1.13). Catalysed by 5-methyltetrahydrofolate--homocysteine methyltransferase: metH (KATP_42560). Alternatively: 5-Methyltetrahydropteroyltri-L-glutamate + L-Homocysteine <=> Tetrahydropteroyltri-L-glutamate + L-Methionine (R04405, EC 2.1.1.14). Catalysed by 5-methyltetrahydropteroyltriglutamate--homocysteine methyltransferase: KATP_12600, metE (KATP_43200).

Histidine biosynthesis, PRPP => histidine (module M00026, complete in this genome):
(1) 5-Phospho-alpha-D-ribose 1-diphosphate => 1-(5-Phospho-D-ribosyl)-ATP. 1-(5-Phospho-D-ribosyl)-ATP + Diphosphate <=> ATP + 5-Phospho-alpha-D-ribose 1-diphosphate (R01071, EC 2.4.2.17). Catalysed by ATP phosphoribosyltransferase: hisG (KATP_16140).
(2) 1-(5-Phospho-D-ribosyl)-ATP => Phosphoribosyl-AMP. 1-(5-Phospho-D-ribosyl)-ATP + H2O <=> Phosphoribosyl-AMP + Diphosphate (R04035, EC 3.6.1.31). Catalysed by phosphoribosyl-AMP cyclohydrolase / phosphoribosyl-ATP pyrophosphohydrolase: hisI (KATP_16070).
(3) Phosphoribosyl-AMP => 5-(5-Phospho-D-ribosylaminoformimino)-1-(5-phosphoribosyl)-imidazole-4-carboxamide. Phosphoribosyl-AMP + H2O <=> 5-(5-Phospho-D-ribosylaminoformimino)-1-(5-phosphoribosyl)-imidazole-4-carboxamide (R04037, EC 3.5.4.19). Catalysed by phosphoribosyl-AMP cyclohydrolase / phosphoribosyl-ATP pyrophosphohydrolase: hisI.
(4) 5-(5-Phospho-D-ribosylaminoformimino)-1-(5-phosphoribosyl)-imidazole-4-carboxamide <=> N-(5'-Phospho-D-1'-ribulosylformimino)-5-amino-1-(5''-phospho-D-ribosyl)-4-imidazolecarboxamide (R04640, EC 5.3.1.16). Catalysed by phosphoribosylformimino-5-aminoimidazole carboxamide ribotide isomerase: hisA (KATP_16090).
(5) N-(5'-Phospho-D-1'-ribulosylformimino)-5-amino-1-(5''-phospho-D-ribosyl)-4-imidazolecarboxamide => D-erythro-1-(Imidazol-4-yl)glycerol 3-phosphate. N-(5'-Phospho-D-1'-ribulosylformimino)-5-amino-1-(5''-phospho-D-ribosyl)-4-imidazolecarboxamide + L-Glutamine <=> D-erythro-1-(Imidazol-4-yl)glycerol 3-phosphate + 1-(5'-Phosphoribosyl)-5-amino-4-imidazolecarboxamide + L-Glutamate (R04558, EC 4.3.2.10). Catalysed by imidazole glycerol-phosphate synthase subunit HisF: hisF (KATP_16080); imidazole glycerol-phosphate synthase subunit HisH: hisH (KATP_16100).
(6) D-erythro-1-(Imidazol-4-yl)glycerol 3-phosphate => 3-(Imidazol-4-yl)-2-oxopropyl phosphate. D-erythro-1-(Imidazol-4-yl)glycerol 3-phosphate <=> 3-(Imidazol-4-yl)-2-oxopropyl phosphate + H2O (R03457, EC 4.2.1.19). Catalysed by imidazoleglycerol-phosphate dehydratase / histidinol-phosphatase: hisB (KATP_16110).
(7) 3-(Imidazol-4-yl)-2-oxopropyl phosphate => L-Histidinol phosphate. L-Histidinol phosphate + 2-Oxoglutarate <=> 3-(Imidazol-4-yl)-2-oxopropyl phosphate + L-Glutamate (R03243, EC 2.6.1.9). Catalysed by histidinol-phosphate aminotransferase: hisC (KATP_16120).
(8) L-Histidinol phosphate => L-Histidinol. L-Histidinol phosphate + H2O <=> L-Histidinol + Orthophosphate (R03013, EC 3.1.3.15). Catalysed by imidazoleglycerol-phosphate dehydratase / histidinol-phosphatase: hisB.
(9) L-Histidinol => L-Histidinal. L-Histidinol + NAD+ <=> L-Histidinal + NADH + H+ (R03012, EC 1.1.1.23). Catalysed by histidinol dehydrogenase: hisD (KATP_16130).
(10) L-Histidinal => L-Histidine. L-Histidinal + H2O + NAD+ <=> L-Histidine + NADH + H+ (R01163, EC 1.1.1.23). Catalysed by histidinol dehydrogenase: hisD.

Shikimate pathway, phosphoenolpyruvate + erythrose-4P => chorismate (module M00022, complete in this genome):
(1) Phosphoenolpyruvate + D-Erythrose 4-phosphate => 2-Dehydro-3-deoxy-D-arabino-heptonate 7-phosphate. Phosphoenolpyruvate + D-Erythrose 4-phosphate + H2O <=> 2-Dehydro-3-deoxy-D-arabino-heptonate 7-phosphate + Orthophosphate (R01826, EC 2.5.1.54). Catalysed by 3-deoxy-7-phosphoheptulonate synthase: KATP_10740, aroH (KATP_19790), KATP_31550.
(2) 2-Dehydro-3-deoxy-D-arabino-heptonate 7-phosphate => 3-Dehydroquinate. 2-Dehydro-3-deoxy-D-arabino-heptonate 7-phosphate <=> 3-Dehydroquinate + Orthophosphate (R03083, EC 4.2.3.4). Catalysed by 3-dehydroquinate synthase: aroB (KATP_03470).
(3) 3-Dehydroquinate => 3-Dehydroshikimate. 3-Dehydroquinate <=> 3-Dehydroshikimate + H2O (R03084, EC 4.2.1.10). Catalysed by 3-dehydroquinate dehydratase II: aroQ (KATP_04510).
(4) 3-Dehydroshikimate => Shikimate. Shikimate + NADP+ <=> 3-Dehydroshikimate + NADPH + H+ (R02413, EC 1.1.1.25). Catalysed by shikimate dehydrogenase: aroE (KATP_04340), KATP_42530.
(5) Shikimate => Shikimate 3-phosphate. ATP + Shikimate <=> ADP + Shikimate 3-phosphate (R02412, EC 2.7.1.71). Catalysed by shikimate kinase: aroK (KATP_03460), aroL (KATP_34870).
(6) Shikimate 3-phosphate => 5-O-(1-Carboxyvinyl)-3-phosphoshikimate. Phosphoenolpyruvate + Shikimate 3-phosphate <=> Orthophosphate + 5-O-(1-Carboxyvinyl)-3-phosphoshikimate (R03460, EC 2.5.1.19). Catalysed by 3-phosphoshikimate 1-carboxyvinyltransferase: aroA (KATP_30000).
(7) 5-O-(1-Carboxyvinyl)-3-phosphoshikimate => Chorismate. 5-O-(1-Carboxyvinyl)-3-phosphoshikimate <=> Chorismate + Orthophosphate (R01714, EC 4.2.3.5). Catalysed by chorismate synthase: aroC (KATP_13390).

Tryptophan biosynthesis, chorismate => tryptophan (module M00023, complete in this genome):
(1) Chorismate => Anthranilate. Chorismate + Ammonia <=> Anthranilate + Pyruvate + H2O (R00985, EC 4.1.3.27). Catalysed by anthranilate synthase component I: KATP_25540; anthranilate synthase/phosphoribosyltransferase: trpD (KATP_25550). Alternatively: Chorismate + L-Glutamine <=> Anthranilate + Pyruvate + L-Glutamate (R00986, EC 4.1.3.27). Catalysed by anthranilate synthase component I: KATP_25540; anthranilate synthase/phosphoribosyltransferase: trpD.
(2) Anthranilate => N-(5-Phospho-D-ribosyl)anthranilate. N-(5-Phospho-D-ribosyl)anthranilate + Diphosphate <=> Anthranilate + 5-Phospho-alpha-D-ribose 1-diphosphate (R01073, EC 2.4.2.18). Catalysed by anthranilate synthase/phosphoribosyltransferase: trpD.
(3) N-(5-Phospho-D-ribosyl)anthranilate <=> 1-(2-Carboxyphenylamino)-1-deoxy-D-ribulose 5-phosphate (R03509, EC 5.3.1.24). Catalysed by indole-3-glycerol phosphate synthase / phosphoribosylanthranilate isomerase: KATP_25560.
(4) 1-(2-Carboxyphenylamino)-1-deoxy-D-ribulose 5-phosphate => Indoleglycerol phosphate. 1-(2-Carboxyphenylamino)-1-deoxy-D-ribulose 5-phosphate <=> Indoleglycerol phosphate + CO2 + H2O (R03508, EC 4.1.1.48). Catalysed by indole-3-glycerol phosphate synthase / phosphoribosylanthranilate isomerase: KATP_25560.
(5) Indoleglycerol phosphate => L-Tryptophan. L-Serine + Indoleglycerol phosphate <=> L-Tryptophan + D-Glyceraldehyde 3-phosphate + H2O (R02722, EC 4.2.1.20). Catalysed by tryptophan synthase alpha chain: trpA (KATP_25580); tryptophan synthase beta chain: trpB (KATP_25570).

Glycolysis, core module involving three-carbon compounds (module M00002, complete in this genome):
(1) Glycerone phosphate <=> D-Glyceraldehyde 3-phosphate. D-Glyceraldehyde 3-phosphate <=> Glycerone phosphate (R01015, EC 5.3.1.1). Catalysed by triosephosphate isomerase (TIM): tpiA (KATP_01070).
(2) D-Glyceraldehyde 3-phosphate <=> 3-Phospho-D-glyceroyl phosphate. D-Glyceraldehyde 3-phosphate + Orthophosphate + NAD+ <=> 3-Phospho-D-glyceroyl phosphate + NADH + H+ (R01061, EC 1.2.1.12). Catalysed by glyceraldehyde 3-phosphate dehydrogenase (phosphorylating): KATP_18140, KATP_20390, gapA (KATP_26850).
(3) 3-Phospho-D-glyceroyl phosphate <=> 3-Phospho-D-glycerate. ATP + 3-Phospho-D-glycerate <=> ADP + 3-Phospho-D-glyceroyl phosphate (R01512, EC 2.7.2.3). Catalysed by phosphoglycerate kinase: pgk (KATP_07740).
(4) 3-Phospho-D-glycerate <=> 2-Phospho-D-glycerate. 2-Phospho-D-glycerate <=> 3-Phospho-D-glycerate (R01518, EC 5.4.2.11, 5.4.2.12). Catalysed by 2,3-bisphosphoglycerate-dependent phosphoglycerate mutase: gpmA (KATP_31520); 2,3-bisphosphoglycerate-independent phosphoglycerate mutase: gpmI (KATP_01480); 2,3-bisphosphoglycerate-dependent phosphoglycerate mutase: KATP_38860.
(5) 2-Phospho-D-glycerate <=> Phosphoenolpyruvate. 2-Phospho-D-glycerate <=> Phosphoenolpyruvate + H2O (R00658, EC 4.2.1.11). Catalysed by enolase 1/2/3: eno (KATP_09250).
(6) Phosphoenolpyruvate => Pyruvate. ATP + Pyruvate <=> ADP + Phosphoenolpyruvate (R00200, EC 2.7.1.40). Catalysed by pyruvate kinase: KATP_17650, KATP_20030.

Ornithine biosynthesis, glutamate => ornithine (module M00028, complete in this genome):
(1) L-Glutamate => N-Acetyl-L-glutamate. Acetyl-CoA + L-Glutamate <=> CoA + N-Acetyl-L-glutamate (R00259, EC 2.3.1.1). Catalysed by amino-acid N-acetyltransferase: argA (KATP_08770).
(2) N-Acetyl-L-glutamate => N-Acetyl-L-glutamate 5-phosphate. ATP + N-Acetyl-L-glutamate <=> ADP + N-Acetyl-L-glutamate 5-phosphate (R02649, EC 2.7.2.8). Catalysed by acetylglutamate kinase: argB (KATP_44030).
(3) N-Acetyl-L-glutamate 5-phosphate => N-Acetyl-L-glutamate 5-semialdehyde. N-Acetyl-L-glutamate 5-semialdehyde + Orthophosphate + NADP+ <=> N-Acetyl-L-glutamate 5-phosphate + NADPH + H+ (R03443, EC 1.2.1.38). Catalysed by N-acetyl-gamma-glutamyl-phosphate reductase: argC (KATP_44040).
(4) N-Acetyl-L-glutamate 5-semialdehyde => N-Acetylornithine. N-Acetylornithine + 2-Oxoglutarate <=> N-Acetyl-L-glutamate 5-semialdehyde + L-Glutamate (R02283, EC 2.6.1.11). Catalysed by acetylornithine/N-succinyldiaminopimelate aminotransferase: argD_1.
(5) N-Acetylornithine => L-Ornithine. N-Acetylornithine + H2O <=> Acetate + L-Ornithine (R00669, EC 3.5.1.16). Catalysed by acetylornithine deacetylase: KATP_21970, argE (KATP_44050).

Pentose phosphate pathway, non-oxidative phase, fructose-6P => ribose-5P (module M00007, complete in this genome):
(1) D-Fructose 6-phosphate + D-Glyceraldehyde 3-phosphate <=> D-Erythrose 4-phosphate + D-Xylulose 5-phosphate (R01067, EC 2.2.1.1). Catalysed by transketolase: KATP_07720, KATP_24670.
(2) D-Erythrose 4-phosphate + D-Fructose 6-phosphate <=> Sedoheptulose 7-phosphate + D-Glyceraldehyde 3-phosphate. Sedoheptulose 7-phosphate + D-Glyceraldehyde 3-phosphate <=> D-Erythrose 4-phosphate + D-Fructose 6-phosphate (R08575, EC 2.2.1.2). Catalysed by transaldolase: talB (KATP_38740).
(3) Sedoheptulose 7-phosphate + D-Glyceraldehyde 3-phosphate <=> D-Ribose 5-phosphate + D-Xylulose 5-phosphate (R01641, EC 2.2.1.1). Catalysed by transketolase: KATP_07720, KATP_24670.
(4) D-Xylulose 5-phosphate <=> D-Ribulose 5-phosphate. D-Ribulose 5-phosphate <=> D-Xylulose 5-phosphate (R01529, EC 5.1.3.1). Catalysed by ribulose-phosphate 3-epimerase: KATP_03500.
(5) D-Ribulose 5-phosphate <=> D-Ribose 5-phosphate. D-Ribose 5-phosphate <=> D-Ribulose 5-phosphate (R01056, EC 5.3.1.6). Catalysed by ribose 5-phosphate isomerase A: rpiA (KATP_07800).

Serine biosynthesis, glycerate-3P => serine (module M00020, complete in this genome):
(1) 3-Phospho-D-glycerate <=> 3-Phosphonooxypyruvate. 3-Phospho-D-glycerate + NAD+ <=> 3-Phosphonooxypyruvate + NADH + H+ (R01513, EC 1.1.1.95). Catalysed by D-3-phosphoglycerate dehydrogenase / 2-oxoglutarate reductase: KATP_07810.
(2) 3-Phosphonooxypyruvate <=> O-Phospho-L-serine. O-Phospho-L-serine + 2-Oxoglutarate <=> 3-Phosphonooxypyruvate + L-Glutamate (R04173, EC 2.6.1.52). Catalysed by phosphoserine aminotransferase: serC (KATP_30010).
(3) O-Phospho-L-serine => L-Serine. O-Phospho-L-serine + H2O <=> L-Serine + Orthophosphate (R00582, EC 3.1.3.3). Catalysed by phosphoserine phosphatase: serB (KATP_38940).

Phenylalanine biosynthesis, chorismate => phenylpyruvate => phenylalanine (module M00024, complete in this genome):
(1) Chorismate <=> Prephenate (R01715, EC 5.4.99.5). Catalysed by chorismate mutase / prephenate dehydratase: pheA (KATP_10770); chorismate mutase / prephenate dehydrogenase: KATP_10750.
(2) Prephenate => Phenylpyruvate. Prephenate <=> Phenylpyruvate + H2O + CO2 (R01373, EC 4.2.1.51). Catalysed by chorismate mutase / prephenate dehydratase: pheA.
(3) Phenylpyruvate => L-Phenylalanine. L-Phenylalanine + 2-Oxoglutarate <=> Phenylpyruvate + L-Glutamate (R00694, EC 2.6.1.1, 2.6.1.57, 2.6.1.9). Catalysed by aspartate aminotransferase: KATP_29810; histidinol-phosphate aminotransferase: hisC; aromatic-amino-acid transaminase: tyrB (KATP_42170).

Tyrosine biosynthesis, chorismate => HPP => tyrosine (module M00025, complete in this genome):
(1) Chorismate => Prephenate. Reaction R01715 (pheA, KATP_10750), as in step 1 of module M00024.
(2) Prephenate => 3-(4-Hydroxyphenyl)pyruvate. Prephenate + NAD+ <=> 3-(4-Hydroxyphenyl)pyruvate + CO2 + NADH + H+ (R01728, EC 1.3.1.12). Catalysed by chorismate mutase / prephenate dehydrogenase: KATP_10750.
(3) 3-(4-Hydroxyphenyl)pyruvate => L-Tyrosine. L-Tyrosine + 2-Oxoglutarate <=> 3-(4-Hydroxyphenyl)pyruvate + L-Glutamate (R00734, EC 2.6.1.1, 2.6.1.57, 2.6.1.9). Catalysed by aspartate aminotransferase: KATP_29810; histidinol-phosphate aminotransferase: hisC; aromatic-amino-acid transaminase: tyrB.

Citrate cycle, first carbon oxidation, oxaloacetate => 2-oxoglutarate (module M00010, complete in this genome):
(1) Oxaloacetate + Acetyl-CoA => Citrate. Citrate + CoA <=> Acetyl-CoA + H2O + Oxaloacetate (R00351, EC 2.3.3.1, 2.3.3.5). Catalysed by citrate synthase: gltA (KATP_31770); 2-methylcitrate synthase: KATP_06040.
(2) Citrate => Isocitrate. Citrate <=> cis-Aconitate + H2O (R01325, EC 4.2.1.3). Catalysed by aconitate hydratase: KATP_25320; aconitate hydratase 2 / 2-methylisocitrate dehydratase: acnB (KATP_37550). Then: Isocitrate <=> cis-Aconitate + H2O (R01900, EC 4.2.1.3). Catalysed by aconitate hydratase: KATP_25320; aconitate hydratase 2 / 2-methylisocitrate dehydratase: acnB. Alternatively: Citrate <=> Isocitrate (R01324, EC 4.2.1.3). Catalysed by aconitate hydratase: KATP_25320; aconitate hydratase 2 / 2-methylisocitrate dehydratase: acnB.
(3) Isocitrate => 2-Oxoglutarate. Isocitrate + NADP+ <=> Oxalosuccinate + NADPH + H+ (R01899, EC 1.1.1.42). Catalysed by isocitrate dehydrogenase: KATP_27360. Then: Oxalosuccinate <=> 2-Oxoglutarate + CO2 (R00268, EC 1.1.1.42). Catalysed by isocitrate dehydrogenase: KATP_27360. Alternatively: Isocitrate + NADP+ <=> 2-Oxoglutarate + CO2 + NADPH + H+ (R00267, EC 1.1.1.42). Catalysed by isocitrate dehydrogenase: KATP_27360.

Proline biosynthesis, glutamate => proline (module M00015, complete in this genome):
(1) L-Glutamate => L-Glutamyl 5-phosphate. ATP + L-Glutamate <=> ADP + L-Glutamyl 5-phosphate (R00239, EC 2.7.2.11). Catalysed by glutamate 5-kinase: proB (KATP_36380).
(2) L-Glutamyl 5-phosphate => L-Glutamate 5-semialdehyde. L-Glutamate 5-semialdehyde + Orthophosphate + NADP+ <=> L-Glutamyl 5-phosphate + NADPH + H+ (R03313, EC 1.2.1.41). Catalysed by glutamate-5-semialdehyde dehydrogenase: proA (KATP_36370).
(3) L-Glutamate 5-semialdehyde => (S)-1-Pyrroline-5-carboxylate. L-Glutamate 5-semialdehyde <=> (S)-1-Pyrroline-5-carboxylate + H2O (R03314). Non-enzymatic.
(4) (S)-1-Pyrroline-5-carboxylate => L-Proline. L-Proline + NADP+ <=> (S)-1-Pyrroline-5-carboxylate + NADPH + H+ (R01251, EC 1.5.1.2). Catalysed by pyrroline-5-carboxylate reductase: proC (KATP_34890).

Arginine biosynthesis, ornithine => arginine (module M00844, complete in this genome):
(1) Carbamoyl phosphate + L-Ornithine => L-Citrulline. Carbamoyl phosphate + L-Ornithine <=> Orthophosphate + L-Citrulline (R01398, EC 2.1.3.3). Catalysed by ornithine carbamoyltransferase: arcB_2 (KATP_40180).
(2) L-Citrulline + L-Aspartate => N-(L-Arginino)succinate. ATP + L-Citrulline + L-Aspartate <=> AMP + Diphosphate + N-(L-Arginino)succinate (R01954, EC 6.3.4.5). Catalysed by argininosuccinate synthase: argG (KATP_05230).
(3) N-(L-Arginino)succinate => L-Arginine + Fumarate. N-(L-Arginino)succinate <=> Fumarate + L-Arginine (R01086, EC 4.3.2.1). Catalysed by argininosuccinate lyase: argH (KATP_44020).

Cysteine biosynthesis, serine => cysteine (module M00021, complete in this genome):
(1) L-Serine => O-Acetyl-L-serine. L-Serine + Acetyl-CoA <=> O-Acetyl-L-serine + CoA (R00586, EC 2.3.1.30). Catalysed by serine O-acetyltransferase: cysE (KATP_01530).
(2) O-Acetyl-L-serine + Hydrogen sulfide => L-Cysteine. O-Acetyl-L-serine + Hydrogen sulfide <=> L-Cysteine + Acetate (R00897, EC 2.5.1.47). Catalysed by cysteine synthase: cysK (KATP_12350), KATP_34180.

Isoleucine biosynthesis, pyruvate => 2-oxobutanoate (module M00535, partly present):
(1) Pyruvate => (R)-2-Methylmalate. Reaction R07399. No gene is listed for this step.
(2) (R)-2-Methylmalate => 2-Methylmaleate. (R)-2-Methylmalate <=> 2-Methylmaleate + H2O (R03896, EC 4.2.1.35). Catalysed by 3-isopropylmalate/(R)-2-methylmalate dehydratase large subunit: leuC (KATP_38020); 3-isopropylmalate/(R)-2-methylmalate dehydratase small subunit: leuD (KATP_38030).
(3) 2-Methylmaleate => D-erythro-3-Methylmalate. 2-Methylmaleate + H2O <=> D-erythro-3-Methylmalate (R03898, EC 4.2.1.35). Catalysed by 3-isopropylmalate/(R)-2-methylmalate dehydratase large subunit: leuC; 3-isopropylmalate/(R)-2-methylmalate dehydratase small subunit: leuD.
(4) D-erythro-3-Methylmalate => 2-Oxobutanoate. 2-Oxobutanoate + CO2 + NADH + H+ <=> D-erythro-3-Methylmalate + NAD+ (R00994, EC 1.1.1.85). Catalysed by 3-isopropylmalate dehydrogenase: leuB (KATP_38010).

Cysteine biosynthesis, methionine => cysteine (module M00609, partly present):
(1) L-Methionine => S-Adenosyl-L-methionine. Orthophosphate + Diphosphate + S-Adenosyl-L-methionine <=> ATP + L-Methionine + H2O (R00177, EC 2.5.1.6). Catalysed by S-adenosylmethionine synthetase: metK (KATP_07510).
(2) S-Adenosyl-L-methionine => S-Adenosyl-L-homocysteine. Reaction R10404. No gene is listed for this step.
(3) S-Adenosyl-L-homocysteine => S-Ribosyl-L-homocysteine. S-Adenosyl-L-homocysteine + H2O <=> S-Ribosyl-L-homocysteine + Adenine (R00194, EC 3.2.2.9). Catalysed by adenosylhomocysteine nucleosidase: mtnN (KATP_37140).
(4) S-Ribosyl-L-homocysteine => L-Homocysteine. S-Ribosyl-L-homocysteine <=> (S)-4,5-Dihydroxypentane-2,3-dione + L-Homocysteine (R01291, EC 4.4.1.21). Catalysed by S-ribosylhomocysteine lyase: luxS (KATP_10150).
(5) L-Homocysteine => L-Cystathionine. Reaction R10305. No gene is listed for this step.
(6) L-Cystathionine => L-Cysteine. Reaction R01001. No gene is listed for this step.

Formaldehyde assimilation, ribulose monophosphate pathway (module M00345, partly present):
(1) D-Ribulose 5-phosphate + Formaldehyde <=> D-arabino-Hex-3-ulose 6-phosphate. Reaction R05338. No gene is listed for this step.
(2) D-arabino-Hex-3-ulose 6-phosphate <=> D-Fructose 6-phosphate. Reaction R05339. No gene is listed for this step.
(3) D-Fructose 6-phosphate <=> D-Fructose 1,6-bisphosphate. ATP + D-Fructose 6-phosphate <=> ADP + D-Fructose 1,6-bisphosphate (R00756, EC 2.7.1.11). Catalysed by 6-phosphofructokinase 1: pfkA (KATP_44340); 6-phosphofructokinase 2: pfkB (KATP_19620).
(4) D-Fructose 1,6-bisphosphate <=> D-Glyceraldehyde 3-phosphate. D-Fructose 1,6-bisphosphate <=> Glycerone phosphate + D-Glyceraldehyde 3-phosphate (R01068, EC 4.1.2.13). Catalysed by fructose-bisphosphate aldolase, class II: KATP_07750; fructose-bisphosphate aldolase, class I: fbaB (KATP_15520).

Further reactions:
- N-Acetyl-L-citrulline => L-Citrulline. N-Acetyl-L-citrulline + H2O <=> Acetate + L-Citrulline (R09107, EC 3.5.1.16). Catalysed by acetylornithine deacetylase: KATP_21970, argE.
- L-Threonine => 2-Oxobutanoate. L-Threonine <=> 2-Oxobutanoate + Ammonia (R00996, EC 4.3.1.19). Catalysed by threonine dehydratase: tdcB (KATP_35560), ilvA (KATP_43850).
- L-Arginine => L-Ornithine + Urea. L-Arginine + H2O <=> L-Ornithine + Urea (R00551, EC 3.5.3.1). Catalysed by arginase: KATP_23260.
- O-Phospho-L-homoserine => L-Threonine. O-Phospho-L-homoserine + H2O <=> L-Threonine + Orthophosphate (R01466, EC 4.2.3.1). Catalysed by threonine synthase: KATP_38780.
- Prephenate => L-Arogenate. Oxaloacetate + L-Arogenate <=> L-Aspartate + Prephenate (R01731, EC 2.6.1.57). Catalysed by aromatic-amino-acid transaminase: tyrB.
- L-Arogenate => L-Phenylalanine. L-Arogenate <=> L-Phenylalanine + H2O + CO2 (R00691, EC 4.2.1.51). Catalysed by chorismate mutase / prephenate dehydratase: pheA.
- D-Ribose 5-phosphate => 5-Phospho-alpha-D-ribose 1-diphosphate. ATP + D-Ribose 5-phosphate <=> AMP + 5-Phospho-alpha-D-ribose 1-diphosphate (R01049, EC 2.7.6.1). Catalysed by ribose-phosphate pyrophosphokinase: prs (KATP_18410).
- L-Aspartate 4-semialdehyde => L-2,4-Diaminobutanoate. L-Glutamate + L-Aspartate 4-semialdehyde <=> 2-Oxoglutarate + L-2,4-Diaminobutanoate (R06977, EC 2.6.1.76). Catalysed by diaminobutyrate-2-oxoglutarate transaminase: KATP_18380.
- 3-Methyl-2-oxobutanoic acid => alpha-Isopropylmalate. alpha-Isopropylmalate + CoA <=> Acetyl-CoA + 3-Methyl-2-oxobutanoic acid + H2O (R01213, EC 2.3.3.13). Catalysed by 2-isopropylmalate synthase: leuA_1 (KATP_21090), leuA_2 (KATP_38000).
- alpha-Isopropylmalate => (2R,3S)-3-Isopropylmalate. (2R,3S)-3-Isopropylmalate <=> alpha-Isopropylmalate (R10170, EC 4.2.1.33). Catalysed by 3-isopropylmalate/(R)-2-methylmalate dehydratase large subunit: leuC; 3-isopropylmalate/(R)-2-methylmalate dehydratase small subunit: leuD.
- (2R,3S)-3-Isopropylmalate => 4-Methyl-2-oxopentanoate. (2R,3S)-3-Isopropylmalate + NAD+ <=> 4-Methyl-2-oxopentanoate + CO2 + NADH + H+ (R10052, EC 1.1.1.85). Catalysed by 3-isopropylmalate dehydrogenase: leuB.
- L-Aspartate <=> Oxaloacetate. L-Aspartate + 2-Oxoglutarate <=> Oxaloacetate + L-Glutamate (R00355, EC 2.6.1.1). Catalysed by aspartate aminotransferase: KATP_29810.
- L-Aspartate => L-Asparagine. ATP + L-Aspartate + Ammonia <=> AMP + Diphosphate + L-Asparagine (R00483, EC 6.3.1.1). Catalysed by aspartate--ammonia ligase: asnA (KATP_45000).
- L-Aspartate => L-Asparagine. ATP + L-Aspartate + L-Glutamine + H2O <=> AMP + Diphosphate + L-Asparagine + L-Glutamate (R00578, EC 6.3.5.4). Catalysed by asparagine synthase (glutamine-hydrolysing): asnB (KATP_32090).
- L-Glutamate => L-Glutamine. ATP + L-Glutamate + Ammonia <=> ADP + Orthophosphate + L-Glutamine (R00253, EC 6.3.1.2). Catalysed by glutamine synthetase: glnA (KATP_44760).
- L-Glutamine => L-Glutamate. 2 L-Glutamate + NADP+ <=> L-Glutamine + 2-Oxoglutarate + NADPH + H+ (R00114, EC 1.4.1.13). Catalysed by glutamate synthase (NADPH) large chain: gltB (KATP_04850); glutamate synthase (NADPH) small chain: KATP_04840.
- L-Threonine <=> Glycine. L-Threonine <=> Glycine + Acetaldehyde (R00751, EC 4.1.2.48). Catalysed by threonine aldolase: KATP_30370.
- Glycine <=> L-Serine. 5,10-Methylenetetrahydrofolate + Glycine + H2O <=> Tetrahydrofolate + L-Serine (R00945, EC 2.1.2.1). Catalysed by glycine hydroxymethyltransferase: glyA1 (KATP_11250).
- L-Serine => Pyruvate. L-Serine <=> Pyruvate + Ammonia (R00220, EC 4.3.1.17, 4.3.1.19). Catalysed by L-serine dehydratase: KATP_09080, KATP_18070; threonine dehydratase: tdcB, ilvA.
- 2-Oxoglutarate <=> L-Glutamate. L-Alanine + 2-Oxoglutarate <=> Pyruvate + L-Glutamate (R00258, EC 2.6.1.2). Catalysed by alanine-synthesizing transaminase: KATP_13830.
- (S)-1-Pyrroline-5-carboxylate => L-Proline. L-Proline + NAD+ <=> (S)-1-Pyrroline-5-carboxylate + NADH + H+ (R01248, EC 1.5.1.2). Catalysed by pyrroline-5-carboxylate reductase: proC.
- O-Phospho-L-serine => L-Cysteine. O-Phospho-L-serine + Hydrogen sulfide <=> L-Cysteine + Orthophosphate (R07274, EC 2.5.1.47). Catalysed by cysteine synthase: cysK, KATP_34180.
- O-Acetyl-L-serine => S-Sulfo-L-cysteine. O-Acetyl-L-serine + Thiosulfate <=> S-Sulfo-L-cysteine + Acetate (R03132, EC 2.5.1.144). Catalysed by S-sulfo-L-cysteine synthase (O-acetyl-L-serine-dependent): cysM (KATP_12260).
- L-Histidinol => L-Histidine. L-Histidinol + 2 NAD+ + H2O <=> L-Histidine + 2 NADH + 2 H+ (R01158, EC 1.1.1.23). Catalysed by histidinol dehydrogenase: hisD.
- L-Leucine <=> 4-Methyl-2-oxopentanoate. L-Leucine + 2-Oxoglutarate <=> 4-Methyl-2-oxopentanoate + L-Glutamate (R01090, EC 2.6.1.42). Catalysed by branched-chain amino acid aminotransferase: ilvE.

Modules complete in this genome:
- Valine/isoleucine biosynthesis, pyruvate => valine / 2-oxobutanoate => isoleucine (M00019)
- Serine biosynthesis, glycerate-3P => serine (M00020)
- Cysteine biosynthesis, serine => cysteine (M00021)
- Shikimate pathway, phosphoenolpyruvate + erythrose-4P => chorismate (M00022)
- Tryptophan biosynthesis, chorismate => tryptophan (M00023)
- Phenylalanine biosynthesis, chorismate => phenylpyruvate => phenylalanine (M00024)
- Tyrosine biosynthesis, chorismate => HPP => tyrosine (M00025)
- Histidine biosynthesis, PRPP => histidine (M00026)
- Ornithine biosynthesis, glutamate => ornithine (M00028)
- Citrate cycle, first carbon oxidation, oxaloacetate => 2-oxoglutarate (M00010)
- Glycolysis, core module involving three-carbon compounds (M00002)
- PRPP biosynthesis, ribose-5P => PRPP (M00005)
- Pentose phosphate pathway, non-oxidative phase, fructose-6P => ribose-5P (M00007)
- Proline biosynthesis, glutamate => proline (M00015)
- Lysine biosynthesis, succinyl-DAP pathway, aspartate => lysine (M00016)
- Methionine biosynthesis, aspartate => homoserine => methionine (M00017)
- Threonine biosynthesis, aspartate => homoserine => threonine (M00018)
- Isoleucine biosynthesis, threonine => 2-oxobutanoate => isoleucine (M00570)
- Leucine biosynthesis, 2-oxoisovalerate => 2-oxoisocaproate (M00432)
- Arginine biosynthesis, ornithine => arginine (M00844)
